BiGGr 562_50214: Reactions with no subsystem (part 1 of 4)
Organism: Escherichia coli (genome 562.50214)
580 reactions and 257 genes.

1. Glycogen synthase (ADPGlc)
   ADP alpha-D-glucoside(2-) => ADP(3-) + Glycogen + hydron  (cytosol)
   Genes: JFBCMFDJ_01044

2. Glycogen phosphorylase
   Glycogen + hydrogenphosphate => D-glucopyranose 1-phosphate(2-)  (cytosol)
   Genes: JFBCMFDJ_01045 or JFBCMFDJ_01058

3. Maltodextrin phosphorylase (maltoheptaose)
   Maltoheptaose + hydrogenphosphate <=> D-glucopyranose 1-phosphate(2-) + Maltohexaose  (cytosol)
   Genes: JFBCMFDJ_01058

4. Maltodextrin phosphorylase (maltohexaose)
   Maltohexaose + hydrogenphosphate <=> D-glucopyranose 1-phosphate(2-) + Maltopentaose  (cytosol)
   Genes: JFBCMFDJ_01058

5. Maltodextrin glucosidase (maltopentaose)
   water + Maltopentaose => D-glucopyranose + Maltotetraose  (cytosol)
   Genes: JFBCMFDJ_04321

6. Maltodextrin glucosidase (maltotetraose)
   water + Maltotetraose => D-glucopyranose + Maltotriose  (cytosol)
   Genes: JFBCMFDJ_04321

7. Maltodextrin glucosidase (maltotriose)
   water + Maltotriose => D-glucopyranose + maltose  (cytosol)
   Genes: JFBCMFDJ_04321

8. Amylomaltase (maltopentaose)
   maltose + Maltopentaose => D-glucopyranose + Maltohexaose  (cytosol)
   Genes: JFBCMFDJ_01059

9. Maltodextrin glucosidase (maltohexaose)
   water + Maltohexaose => D-glucopyranose + Maltopentaose  (cytosol)
   Genes: JFBCMFDJ_04321

10. Maltodextrin phosphorylase (maltopentaose)
   Maltopentaose + hydrogenphosphate <=> D-glucopyranose 1-phosphate(2-) + Maltotetraose  (cytosol)
   Genes: JFBCMFDJ_01058

11. Amylomaltase (maltotetraose)
   maltose + Maltotetraose => D-glucopyranose + Maltopentaose  (cytosol)
   Genes: JFBCMFDJ_01059

12. Amylomaltase (maltohexaose)
   maltose + Maltohexaose => D-glucopyranose + Maltoheptaose  (cytosol)
   Genes: JFBCMFDJ_01059

13. Maltodextrin glucosidase (maltoheptaose)
   water + Maltoheptaose => D-glucopyranose + Maltohexaose  (cytosol)
   Genes: JFBCMFDJ_04321

14. Amylomaltase (maltotriose)
   maltose + Maltotriose => D-glucopyranose + Maltotetraose  (cytosol)
   Genes: JFBCMFDJ_01059

15. 1,4-alpha-glucan branching enzyme (glycogen -> bglycogen)
   Glycogen => Branching glycogen  (cytosol)
   Genes: JFBCMFDJ_01041

16. Glycogen phosphorylase
   Branching glycogen + hydrogenphosphate => D-glucopyranose 1-phosphate(2-)  (cytosol)
   Genes: JFBCMFDJ_01058 or JFBCMFDJ_01045

17. 1,4-alpha-glucan branching enzyme (glycogen -> bglycogen)
   Branching glycogen => Glycogen  (cytosol)
   Genes: JFBCMFDJ_01042

18. Biomass reaction
   0.000223 (6R)-10-formyltetrahydrofolate(2-) [cytosol] + 0.000223 2-demethylmenaquinol-8 [cytosol] + 2.5e-05 di-mu-sulfido-diiron(2+) [cytosol] + 0.000248 tetra-mu3-sulfido-tetrairon(2+) [cytosol] + 0.000223 5-Methyltetrahydrofolate [cytosol] + 0.000279 acetyl-CoA(4-) [cytosol] + 0.000223 cobamamide [cytosol] + 0.499149 L-alanine [cytosol] + 0.000223 (S)-S-adenosyl-L-methionine [cytosol] + 0.28742 L-argininium(1+) [cytosol] + 0.234232 L-asparagine [cytosol] + 0.234232 L-aspartate(1-) [cytosol] + 75.5522 ATP(4-) [cytosol] + 2e-06 biotinate [cytosol] + 0.004952 calcium(2+) [cytosol] + 0.000223 chorismate(2-) [cytosol] + 0.004952 chloride [cytosol] + 0.002944 Cardiolipin (tetrahexadecanoyl, n-C16:0) [periplasm] + 0.00229 Cardiolipin (tetrahexadec-9-enoyl, n-C16:1) [periplasm] + 0.00118 Cardiolipin (tetraoctadec-11-enoyl, n-C18:1) [periplasm] + 0.000168 coenzyme A(4-) [cytosol] + 2.4e-05 cobalt(2+) [cytosol] + 0.008151 Core oligosaccharide lipid A [extracellular space] + 0.129799 CTP(4-) [cytosol] + 0.000674 copper(2+) [cytosol] + 0.088988 L-cysteine zwitterion [cytosol] + 0.024805 dATP(4-) [cytosol] + 0.025612 dCTP(4-) [cytosol] + 0.025612 dGTP(4-) [cytosol] + 0.024805 dTTP(4-) [cytosol] + 0.000223 enterobactin [cytosol] + 0.000223 Flavin adenine dinucleotide oxidized [cytosol] + 0.006388 iron(2+) [cytosol] + 0.007428 iron(3+) [cytosol] + 0.255712 L-glutamine [cytosol] + 0.255712 L-glutamate(1-) [cytosol] + 0.595297 glycine [cytosol] + 0.154187 Glycogen [cytosol] + 0.000223 glutathionate(1-) [cytosol] + 0.209121 GTP(4-) [cytosol] + 70.0288 water [cytosol] + 0.000223 ferroheme o(2-) [cytosol] + 0.092056 L-histidine zwitterion [cytosol] + 0.282306 L-isoleucine zwitterion [cytosol] + 0.18569 potassium(1+) [cytosol] + 0.437778 L-leucine zwitterion [cytosol] + 3e-06 Lipoate (protein bound) [cytosol] + 0.333448 L-lysinium(1+) [cytosol] + 3.1e-05 malonyl-CoA(5-) [cytosol] + 0.149336 L-methionine [cytosol] + 0.008253 magnesium(2+) [cytosol] + 0.000223 (6R)-5,10-methylenetetrahydrofolate(2-) [cytosol] + 0.000658 manganese(2+) [cytosol] + 7e-06 molybdate [cytosol] + 7e-06 Molybdopterin cytosine dinucleotide [cytosol] + 7e-06 Molybdopterin guanine dinucleotide [cytosol] + 0.000223 menaquinol-8 [cytosol] + 0.001345 Two linked disacharide tripeptide murein units (uncrosslinked, middle of chain) [periplasm] + 0.000605 Two disacharide linked murein units, tripeptide crosslinked tetrapeptide (A2pm->D-ala) (middle of chain) [periplasm] + 0.005381 Two linked disacharide tetrapeptide murein units (uncrosslinked, middle of chain) [periplasm] + 0.005448 Two disacharide linked murein units, tetrapeptide corsslinked tetrapeptide (A2pm->D-ala) (middle of chain) [periplasm] + 0.000673 Three disacharide linked murein units (tetrapeptide crosslinked tetrapeptide (A2pm->D-ala) & tetrapeptide corsslinked tetrapeptide (A2pm->D-ala)) (middle of chain) [periplasm] + 0.001787 NAD(1-) [cytosol] + 4.5e-05 NADH(2-) [cytosol] + 0.000112 NADP(3-) [cytosol] + 0.000335 NADPH(4-) [cytosol] + 0.012379 ammonium [cytosol] + 0.000307 nickel(2+) [cytosol] + 0.044164 1,2-dihexadecanoyl-sn-glycero-3-phosphoethanolamine zwitterion [periplasm] + 0.03435 Phosphatidylethanolamine (dihexadec-9enoyl, n-C16:1) [periplasm] + 0.017704 Phosphatidylethanolamine (dioctadec-11-enoyl, n-C18:1) [periplasm] + 0.010599 Phosphatidylglycerol (dihexadecanoyl, n-C16:0) [periplasm] + 0.008244 Phosphatidylglycerol (dihexadec-9-enoyl, n-C16:1) [periplasm] + 0.004249 Phosphatidylglycerol (dioctadec-11-enoyl, n-C18:1) [periplasm] + 0.180021 L-phenylalanine zwitterion [cytosol] + 0.000223 ferroheme b(2-) [cytosol] + 0.214798 L-proline [cytosol] + 0.03327 1,4-butanediammonium [cytosol] + 0.000223 pyridoxal 5'-phosphate(2-) [cytosol] + 0.000223 ubiquinol-8 [cytosol] + 0.000223 riboflavin [cytosol] + 0.209684 L-serine [cytosol] + 0.000223 siroheme(8-) [cytosol] + 0.004126 sulfate [cytosol] + 0.006744 spermidine(3+) [cytosol] + 9.8e-05 succinyl-CoA(5-) [cytosol] + 0.000223 (6S)-5,6,7,8-tetrahydrofolate(2-) [cytosol] + 0.000223 thiamine(1+) diphosphate(3-) [cytosol] + 0.246506 L-threonine zwitterion [cytosol] + 0.055234 L-tryptophan zwitterion [cytosol] + 0.133993 L-tyrosine [cytosol] + 5.5e-05 ditrans,polycis-undecaprenyl diphosphate(3-) [cytosol] + 0.140101 UTP(4-) [cytosol] + 0.411184 L-valine zwitterion [cytosol] + 0.000324 zinc(2+) [cytosol] => 75.3772 ADP(3-) [cytosol] + 75.3772 hydron [cytosol] + 75.3732 hydrogenphosphate [cytosol] + 0.749831 diphosphate(3-) [cytosol]

19. Ribonucleoside-diphosphate reductase (ADP)
   ADP(3-) + Reduced thioredoxin => dADP(3-) + water + Oxidized thioredoxin  (cytosol)
   Genes: (JFBCMFDJ_01946 and JFBCMFDJ_02337 and JFBCMFDJ_02336) or (JFBCMFDJ_00668 and JFBCMFDJ_02337 and JFBCMFDJ_02336)

20. Thioredoxin reductase (NADPH)
   hydron + NADPH(4-) + Oxidized thioredoxin => NADP(3-) + Reduced thioredoxin  (cytosol)
   Genes: (JFBCMFDJ_03783 and JFBCMFDJ_00668) or (JFBCMFDJ_01946 and JFBCMFDJ_03783)

21. Ribonucleoside-diphosphate reductase (CDP)
   CDP(3-) + Reduced thioredoxin => dCDP(3-) + water + Oxidized thioredoxin  (cytosol)
   Genes: (JFBCMFDJ_00668 and JFBCMFDJ_02337 and JFBCMFDJ_02336) or (JFBCMFDJ_01946 and JFBCMFDJ_02337 and JFBCMFDJ_02336)

22. Ribonucleoside-diphosphate reductase (UDP)
   Reduced thioredoxin + UDP(3-) => dUDP(3-) + water + Oxidized thioredoxin  (cytosol)
   Genes: (JFBCMFDJ_00668 and JFBCMFDJ_02337 and JFBCMFDJ_02336) or (JFBCMFDJ_02337 and JFBCMFDJ_02336 and JFBCMFDJ_01946)

23. Phosphoadenylyl-sulfate reductase (thioredoxin)
   3'-phosphonato-5'-adenylyl sulfate(4-) + Reduced thioredoxin => 2 hydron + adenosine 3',5'-bismonophosphate(4-) + sulfite + Oxidized thioredoxin  (cytosol)
   Genes: (JFBCMFDJ_01946 and JFBCMFDJ_01792) or (JFBCMFDJ_00668 and JFBCMFDJ_01792)

24. FMN adenylyltransferase
   ATP(4-) + FMN + hydron => Flavin adenine dinucleotide oxidized + diphosphate(3-)  (cytosol)
   Genes: JFBCMFDJ_04692

25. Glutamyl-tRNA reductase
   L-Glutamyl-tRNA(Glu) + hydron + NADPH(4-) => (S)-4-amino-5-oxopentanoic acid + NADP(3-) + TRNA (Glu)  (cytosol)
   Genes: JFBCMFDJ_03485

26. Glutamyl-tRNA synthetase
   ATP(4-) + L-glutamate(1-) + TRNA (Glu) => adenosine 5'-monophosphate(2-) + L-Glutamyl-tRNA(Glu) + diphosphate(3-)  (cytosol)
   Genes: JFBCMFDJ_02128

27. glutamate dehydrogenase (NADP)
   L-glutamate(1-) + water + NADP(3-) <=> 2-oxoglutarate(2-) + hydron + NADPH(4-) + ammonium  (cytosol)
   Genes: JFBCMFDJ_02794 or (JFBCMFDJ_01242 and JFBCMFDJ_01243)

28. Beta-ketoacyl-ACP synthase
   Acetyl-ACP + hydron + Malonyl-[acyl-carrier protein] => Acyl carrier protein + Acetoacetyl-ACP + carbon dioxide  (cytosol)
   Genes: JFBCMFDJ_02255 or JFBCMFDJ_03579

29. Acyl-[acyl-carrier-protein] synthetase (n-C14:0)
   Acyl carrier protein + ATP(4-) + tetradecanoate => adenosine 5'-monophosphate(2-) + Myristoyl-ACP (n-C14:0ACP) + diphosphate(3-)  (cytosol)
   Genes: JFBCMFDJ_03580 and JFBCMFDJ_01716

30. Endotoxin Synthesis (myristoyl transferase)
   KDO(2)-lipid IV(A) with laurate + Myristoyl-ACP (n-C14:0ACP) => Acyl carrier protein + (Kdo)2-lipid A(6-) (E. coli)  (cytosol)
   Genes: JFBCMFDJ_02704

31. Malonyl-CoA-ACP transacylase
   Acyl carrier protein + malonyl-CoA(5-) <=> coenzyme A(4-) + Malonyl-[acyl-carrier protein]  (cytosol)
   Genes: JFBCMFDJ_03580 and JFBCMFDJ_03582

32. Malonyl-ACP decarboxylase
   hydron + Malonyl-[acyl-carrier protein] => Acetyl-ACP + carbon dioxide  (cytosol)
   Genes: JFBCMFDJ_02255

33. Acetyl-CoA ACP transacylase
   Acyl carrier protein + acetyl-CoA(4-) <=> Acetyl-ACP + coenzyme A(4-)  (cytosol)
   Genes: JFBCMFDJ_03580 and JFBCMFDJ_03583

34. Acyl-carrier protein synthase
   Apoprotein + coenzyme A(4-) => Acyl carrier protein + hydron + adenosine 3',5'-bismonophosphate(4-)  (cytosol)
   Genes: JFBCMFDJ_01966 or JFBCMFDJ_01000

35. Acyl-[acyl-carrier-protein] synthetase  (n-C14:1)
   Acyl carrier protein + ATP(4-) + myristoleate => adenosine 5'-monophosphate(2-) + diphosphate(3-) + Cis-tetradec-7-enoyl-[acyl-carrier protein] (n-C14:1)  (cytosol)
   Genes: JFBCMFDJ_03580 and JFBCMFDJ_01716

36. 3-oxoacyl-[acyl-carrier-protein] synthase (n-C16:1)
   hydron + Malonyl-[acyl-carrier protein] + Cis-tetradec-7-enoyl-[acyl-carrier protein] (n-C14:1) => 3-oxo-cis-palm-9-eoyl-[acyl-carrier protein] + Acyl carrier protein + carbon dioxide  (cytosol)
   Genes: JFBCMFDJ_02255

37. 3-oxoacyl-[acyl-carrier-protein] reductase (n-C16:1)
   3-oxo-cis-palm-9-eoyl-[acyl-carrier protein] + hydron + NADPH(4-) => (R)-3-hydroxy-cis-palm-9-eoyl-[acyl-carrier protein] + NADP(3-)  (cytosol)
   Genes: JFBCMFDJ_03581

38. 3-hydroxyacyl-[acyl-carrier-protein] dehydratase (n-C16:1)
   (R)-3-hydroxy-cis-palm-9-eoyl-[acyl-carrier protein] => water + Trans-3-cis-9-palmitoleoyl-[acyl-carrier protein]  (cytosol)
   Genes: JFBCMFDJ_03716 or JFBCMFDJ_04541

39. Enoyl-[acyl-carrier-protein] reductase (NADH) (n-C16:1)
   hydron + NADH(2-) + Trans-3-cis-9-palmitoleoyl-[acyl-carrier protein] => Cis-hexadec-9-enoyl-[acyl-carrier protein] (n-C16:1) + NAD(1-)  (cytosol)
   Genes: JFBCMFDJ_03399

40. Endotoxin Synthesis (palmitoleoyl ACP)
   Cis-hexadec-9-enoyl-[acyl-carrier protein] (n-C16:1) + (KDO)2-lipid IVA(6-) => Acyl carrier protein + KDO(2)-lipid IV(A) with palmitoleoyl  (cytosol)
   Genes: JFBCMFDJ_02148

41. Acyl-[acyl-carrier-protein] synthetase  (n-C16:0)
   Acyl carrier protein + ATP(4-) + hexadecanoate => adenosine 5'-monophosphate(2-) + Palmitoyl-ACP (n-C16:0ACP) + diphosphate(3-)  (cytosol)
   Genes: JFBCMFDJ_03580 and JFBCMFDJ_01716

42. Glycerol-3-phosphate acyltransferase (C16:0)
   sn-glycerol 3-phosphate(2-) + Palmitoyl-ACP (n-C16:0ACP) => 1-palmitoyl-sn-glycerol 3-phosphate(2-) + Acyl carrier protein  (cytosol)
   Genes: JFBCMFDJ_03580 and JFBCMFDJ_00385

43. 1-hexadecanoyl-sn-glycerol 3-phosphate O-acyltransferase (n-C16:0)
   1-palmitoyl-sn-glycerol 3-phosphate(2-) + Palmitoyl-ACP (n-C16:0ACP) => Acyl carrier protein + 1,2-dihexadecanoyl-sn-glycerol-3-phosphate(2-)  (cytosol)
   Genes: JFBCMFDJ_01320

44. Acyl-[acyl-carrier-protein] synthetase  (n-C16:1)
   Acyl carrier protein + ATP(4-) + palmitoleate => adenosine 5'-monophosphate(2-) + Cis-hexadec-9-enoyl-[acyl-carrier protein] (n-C16:1) + diphosphate(3-)  (cytosol)
   Genes: JFBCMFDJ_01716 and JFBCMFDJ_03580

45. 3-oxoacyl-[acyl-carrier-protein] synthase (n-C18:1)
   hydron + Cis-hexadec-9-enoyl-[acyl-carrier protein] (n-C16:1) + Malonyl-[acyl-carrier protein] => 3-oxo-cis-vacc-11-enoyl-[acyl-carrier protein] + Acyl carrier protein + carbon dioxide  (cytosol)
   Genes: JFBCMFDJ_03579

46. 3-oxoacyl-[acyl-carrier-protein] reductase (n-C18:1)
   3-oxo-cis-vacc-11-enoyl-[acyl-carrier protein] + hydron + NADPH(4-) => (R)-3-hydroxy-cis-vacc-11-enoyl-[acyl-carrier protein] + NADP(3-)  (cytosol)
   Genes: JFBCMFDJ_03581

47. 3-hydroxyacyl-[acyl-carrier-protein] dehydratase (n-C18:1)
   (R)-3-hydroxy-cis-vacc-11-enoyl-[acyl-carrier protein] => water + Trans-3-cis-11-vacceoyl-[acyl-carrier protein]  (cytosol)
   Genes: JFBCMFDJ_03716 or JFBCMFDJ_04541

48. Enoyl-[acyl-carrier-protein] reductase (NADH) (n-C18:1)
   hydron + NADH(2-) + Trans-3-cis-11-vacceoyl-[acyl-carrier protein] => NAD(1-) + Cis-octadec-11-enoyl-[acyl-carrier protein] (n-C18:1)  (cytosol)
   Genes: JFBCMFDJ_03399

49. Glycerol-3-phosphate acyltransferase (C18:1)
   sn-glycerol 3-phosphate(2-) + Cis-octadec-11-enoyl-[acyl-carrier protein] (n-C18:1) => 1-octadec-11-enoyl-sn-glycerol 3-phosphate + Acyl carrier protein  (cytosol)
   Genes: JFBCMFDJ_03580 and JFBCMFDJ_00385

50. 1-octadec-7-enoyl-sn-glycerol 3-phosphate O-acyltransferase (n-C18:1)
   1-octadec-11-enoyl-sn-glycerol 3-phosphate + Cis-octadec-11-enoyl-[acyl-carrier protein] (n-C18:1) => Acyl carrier protein + 1,2-dioctadec-11-enoyl-sn-glycerol 3-phosphate  (cytosol)
   Genes: JFBCMFDJ_01320

51. UDP-N-acetylglucosamine acyltransferase
   (R)-3-Hydroxytetradecanoyl-[acyl-carrier protein] + UDP-N-acetyl-alpha-D-glucosamine(2-) <=> Acyl carrier protein + UDP-3-O-[(3R)-3-hydroxytetradecanoyl]-N-acetylglucosamine(2-)  (cytosol)
   Genes: JFBCMFDJ_03580 and JFBCMFDJ_04540

52. Acyl-[acyl-carrier-protein] synthetase  (n-C18:1)
   Acyl carrier protein + ATP(4-) + oleate => adenosine 5'-monophosphate(2-) + Cis-octadec-11-enoyl-[acyl-carrier protein] (n-C18:1) + diphosphate(3-)  (cytosol)
   Genes: JFBCMFDJ_03580 and JFBCMFDJ_01716

53. Acyl-(acyl carrier protein):phosphate acyltransferase (C18:1)
   hydron + Cis-octadec-11-enoyl-[acyl-carrier protein] (n-C18:1) + hydrogenphosphate => Acyl carrier protein + Octadecanoyl-phosphate (n-C18:1)  (cytosol)
   Genes: JFBCMFDJ_03580 and JFBCMFDJ_03584

54. Acyl-[acyl-carrier-protein] synthetase  (n-C10:0)
   Acyl carrier protein + ATP(4-) + decanoate => adenosine 5'-monophosphate(2-) + Decanoyl-ACP (n-C10:0ACP) + diphosphate(3-)  (cytosol)
   Genes: JFBCMFDJ_03580 and JFBCMFDJ_01716

55. 3-oxoacyl-[acyl-carrier-protein] synthase (n-C12:0)
   Decanoyl-ACP (n-C10:0ACP) + hydron + Malonyl-[acyl-carrier protein] => 3-Oxododecanoyl-[acyl-carrier protein] + Acyl carrier protein + carbon dioxide  (cytosol)
   Genes: JFBCMFDJ_03579 or JFBCMFDJ_02255

56. 3-oxoacyl-[acyl-carrier-protein] reductase (n-C12:0)
   3-Oxododecanoyl-[acyl-carrier protein] + hydron + NADPH(4-) <=> (R)-3-Hydroxydodecanoyl-[acyl-carrier protein] + NADP(3-)  (cytosol)
   Genes: JFBCMFDJ_03581

57. 3-hydroxyacyl-[acyl-carrier-protein] dehydratase (n-C12:0)
   (R)-3-Hydroxydodecanoyl-[acyl-carrier protein] => water + Trans-Dodec-2-enoyl-[acyl-carrier protein]  (cytosol)
   Genes: JFBCMFDJ_04541 or JFBCMFDJ_03716

58. Enoyl-[acyl-carrier-protein] reductase (NADPH) (n-C12:0)
   hydron + NADPH(4-) + Trans-Dodec-2-enoyl-[acyl-carrier protein] => Dodecanoyl-ACP (n-C12:0ACP) + NADP(3-)  (cytosol)
   Genes: JFBCMFDJ_03399

59. Endotoxin Synthesis (lauroyl transferase)
   Dodecanoyl-ACP (n-C12:0ACP) + (KDO)2-lipid IVA(6-) => Acyl carrier protein + KDO(2)-lipid IV(A) with laurate  (cytosol)
   Genes: JFBCMFDJ_03619

60. Acyl-[acyl-carrier-protein] synthetase  (n-C8:0)
   Acyl carrier protein + ATP(4-) + octanoate => adenosine 5'-monophosphate(2-) + Octanoyl-ACP (n-C8:0ACP) + diphosphate(3-)  (cytosol)
   Genes: JFBCMFDJ_03580 and JFBCMFDJ_01716

61. 3-oxoacyl-[acyl-carrier-protein] synthase (n-C10:0)
   hydron + Malonyl-[acyl-carrier protein] + Octanoyl-ACP (n-C8:0ACP) => 3-Oxodecanoyl-[acyl-carrier protein] + Acyl carrier protein + carbon dioxide  (cytosol)
   Genes: JFBCMFDJ_02255 or JFBCMFDJ_03579

62. 3-oxoacyl-[acyl-carrier-protein] reductase (n-C10:0)
   3-Oxodecanoyl-[acyl-carrier protein] + hydron + NADPH(4-) <=> (R)-3-Hydroxydecanoyl-[acyl-carrier protein] + NADP(3-)  (cytosol)
   Genes: JFBCMFDJ_03581

63. 3-hydroxyacyl-[acyl-carrier-protein] dehydratase (n-C10:0)
   (R)-3-Hydroxydecanoyl-[acyl-carrier protein] => water + Trans-Dec-2-enoyl-[acyl-carrier protein]  (cytosol)
   Genes: JFBCMFDJ_03716 or JFBCMFDJ_04541

64. Trans-2-decenoyl-ACP isomerase
   Trans-Dec-2-enoyl-[acyl-carrier protein] <=> Cis-dec-3-enoyl-[acyl-carrier protein] (n-C10:1)  (cytosol)
   Genes: JFBCMFDJ_03716

65. 3-oxoacyl-[acyl-carrier-protein] synthase (n-C12:1)
   Cis-dec-3-enoyl-[acyl-carrier protein] (n-C10:1) + hydron + Malonyl-[acyl-carrier protein] => 3-oxo-cis-dodec-5-enoyl-[acyl-carrier protein] + Acyl carrier protein + carbon dioxide  (cytosol)
   Genes: JFBCMFDJ_02255

66. 3-oxoacyl-[acyl-carrier-protein] reductase (n-C12:1)
   3-oxo-cis-dodec-5-enoyl-[acyl-carrier protein] + hydron + NADPH(4-) => (R)-3-hydroxy-cis-dodec-5-enoyl-[acyl-carrier protein] + NADP(3-)  (cytosol)
   Genes: JFBCMFDJ_03581

67. 3-hydroxyacyl-[acyl-carrier-protein] dehydratase (n-C12:1)
   (R)-3-hydroxy-cis-dodec-5-enoyl-[acyl-carrier protein] => water + Trans-3-cis-5-dodecenoyl-[acyl-carrier protein]  (cytosol)
   Genes: JFBCMFDJ_03716 or JFBCMFDJ_04541

68. Enoyl-[acyl-carrier-protein] reductase (NADPH) (n-C12:1)
   hydron + NADPH(4-) + Trans-3-cis-5-dodecenoyl-[acyl-carrier protein] => Cis-dodec-5-enoyl-[acyl-carrier protein] (n-C12:1) + NADP(3-)  (cytosol)
   Genes: JFBCMFDJ_03399

69. 3-oxoacyl-[acyl-carrier-protein] synthase (n-C14:1)
   Cis-dodec-5-enoyl-[acyl-carrier protein] (n-C12:1) + hydron + Malonyl-[acyl-carrier protein] => 3-oxo-cis-myristol-7-eoyl-[acyl-carrier protein] + Acyl carrier protein + carbon dioxide  (cytosol)
   Genes: JFBCMFDJ_02255

70. 3-oxoacyl-[acyl-carrier-protein] reductase (n-C14:1)
   3-oxo-cis-myristol-7-eoyl-[acyl-carrier protein] + hydron + NADPH(4-) => (R)-3-hydroxy-cis-myristol-7-eoyl-[acyl-carrier protein] + NADP(3-)  (cytosol)
   Genes: JFBCMFDJ_03581

71. 3-hydroxyacyl-[acyl-carrier-protein] dehydratase (n-C14:1)
   (R)-3-hydroxy-cis-myristol-7-eoyl-[acyl-carrier protein] => water + Trans-3-cis-7-myristoleoyl-[acyl-carrier protein]  (cytosol)
   Genes: JFBCMFDJ_03716 or JFBCMFDJ_04541

72. Enoyl-[acyl-carrier-protein] reductase (NADPH) (n-C14:1)
   hydron + NADPH(4-) + Trans-3-cis-7-myristoleoyl-[acyl-carrier protein] => NADP(3-) + Cis-tetradec-7-enoyl-[acyl-carrier protein] (n-C14:1)  (cytosol)
   Genes: JFBCMFDJ_03399

73. Glycerol-3-phosphate acyltransferase (C14:1)
   sn-glycerol 3-phosphate(2-) + Cis-tetradec-7-enoyl-[acyl-carrier protein] (n-C14:1) => 1-tetradec-7-enoyl-sn-glycerol 3-phosphate + Acyl carrier protein  (cytosol)
   Genes: JFBCMFDJ_03580 and JFBCMFDJ_00385

74. 1-tetradec-7-enoyl-sn-glycerol 3-phosphate O-acyltransferase (n-C14:1)
   1-tetradec-7-enoyl-sn-glycerol 3-phosphate + Cis-tetradec-7-enoyl-[acyl-carrier protein] (n-C14:1) => Acyl carrier protein + 1,2-ditetradec-7-enoyl-sn-glycerol 3-phosphate  (cytosol)
   Genes: JFBCMFDJ_01320

75. Acyl-[acyl-carrier-protein] synthetase  (n-C18:0)
   Acyl carrier protein + ATP(4-) + octadecanoate => adenosine 5'-monophosphate(2-) + Octadecanoyl-ACP (n-C18:0ACP) + diphosphate(3-)  (cytosol)
   Genes: JFBCMFDJ_03580 and JFBCMFDJ_01716

76. Glycerol-3-phosphate acyltransferase (C18:0)
   sn-glycerol 3-phosphate(2-) + Octadecanoyl-ACP (n-C18:0ACP) => 1-stearoyl-sn-glycero-3-phosphate(2-) + Acyl carrier protein  (cytosol)
   Genes: JFBCMFDJ_03580 and JFBCMFDJ_00385

77. 1-octadecanoyl-sn-glycerol 3-phosphate O-acyltransferase (n-C18:0)
   1-stearoyl-sn-glycero-3-phosphate(2-) + Octadecanoyl-ACP (n-C18:0ACP) => Acyl carrier protein + 1,2-dioctadecanoyl-sn-glycerol 3-phosphate  (cytosol)
   Genes: JFBCMFDJ_01320

78. Acyl-[acyl-carrier-protein] synthetase  (n-C12:0)
   Acyl carrier protein + ATP(4-) + dodecanoate => adenosine 5'-monophosphate(2-) + Dodecanoyl-ACP (n-C12:0ACP) + diphosphate(3-)  (cytosol)
   Genes: JFBCMFDJ_03580 and JFBCMFDJ_01716

79. 1-tetradecanoyl-sn-glycerol 3-phosphate O-acyltransferase (n-C12:0)
   1-lauroyl-sn-glycerol 3-phosphate(2-) + Dodecanoyl-ACP (n-C12:0ACP) => Acyl carrier protein + 1,2-didodecanoyl-sn-glycerol 3-phosphate  (cytosol)
   Genes: JFBCMFDJ_01320

80. Phosphatidate phosphatase (n-C12:0)
   water + 1,2-didodecanoyl-sn-glycerol 3-phosphate => 1,2-dilauroyl-sn-glycerol + hydrogenphosphate  (cytosol)
   Genes: JFBCMFDJ_03410

81. Diacylglycerol kinase (n-C12:0)
   1,2-dilauroyl-sn-glycerol + ATP(4-) => ADP(3-) + hydron + 1,2-didodecanoyl-sn-glycerol 3-phosphate  (cytosol)
   Genes: JFBCMFDJ_00384

82. CDP-diacylglycerol synthetase (n-C12:0)
   CTP(4-) + hydron + 1,2-didodecanoyl-sn-glycerol 3-phosphate => CDP-1,2-didodecanoylglycerol + diphosphate(3-)  (cytosol)
   Genes: JFBCMFDJ_03247

83. Phosphatidylglycerol synthase (n-C12:0)
   CDP-1,2-didodecanoylglycerol + sn-glycerol 3-phosphate(2-) => cytidine 5'-monophosphate(2-) + hydron + Phosphatidylglycerophosphate (didodecanoyl, n-C12:0)  (cytosol)
   Genes: JFBCMFDJ_02650

84. Phosphatidylglycerol phosphate phosphatase (n-C14:0)
   water + Phosphatidylglycerophosphate (didodecanoyl, n-C12:0) => Phosphatidylglycerol (didodecanoyl, n-C12:0) + hydrogenphosphate  (cytosol)
   Genes: JFBCMFDJ_04306 or JFBCMFDJ_03410

85. Lysophospholipase L2 (acyltransferase, 2-acyl-glycerophosphoglycerol, n-C12:0)
   2-Acyl-sn-glycero-3-phosphoglycerol (n-C12:0) + Phosphatidylglycerol (didodecanoyl, n-C12:0) => Acyl phosphatidylglycerol (n-C12:0) + sn-glycero-3-phosphoglycerol(1-)  (cytosol)
   Genes: JFBCMFDJ_00619

86. Lysophospholipase L2 (acyltransferase, 2-acyl-glycerophosphoethanolamine, n-C12:0)
   2-Acyl-sn-glycero-3-phosphoethanolamine (n-C12:0) + Phosphatidylglycerol (didodecanoyl, n-C12:0) => Acyl phosphatidylglycerol (n-C12:0) + glycerophosphatidylethanolamine  (cytosol)
   Genes: JFBCMFDJ_00619

87. FAD reductase
   Flavin adenine dinucleotide oxidized + hydron + NADH(2-) => FADH2(2-) + NAD(1-)  (cytosol)
   Genes: JFBCMFDJ_00602

88. Fe(III) reduction
   FADH2(2-) + 2 iron(3+) => Flavin adenine dinucleotide oxidized + 2 iron(2+) + 2 hydron  (cytosol)
   Genes: JFBCMFDJ_00602

89. Sirohydrochlorin ferrochelatase
   iron(2+) + Sirohydrochlorin => 3 hydron + siroheme(8-)  (cytosol)
   Genes: JFBCMFDJ_01103

90. FMN reductase
   FMN + hydron + NADPH(4-) => FMNH2(2-) + NADP(3-)  (cytosol)
   Genes: JFBCMFDJ_00602 or JFBCMFDJ_03733 or (JFBCMFDJ_01790 and JFBCMFDJ_01791)

91. FMNH2-dependent monooxygenase
   FMNH2(2-) + isethionate + dioxygen => FMN + (Z)-1,2-ethenediol + water + hydron + sulfite  (cytosol)
   Genes: JFBCMFDJ_03735

92. Acid phosphatase (FMN)
   FMN + water => hydrogenphosphate + riboflavin  (cytosol)
   Genes: JFBCMFDJ_00633 or JFBCMFDJ_04275 or JFBCMFDJ_03827

93. Riboflavin kinase
   ATP(4-) + riboflavin => ADP(3-) + FMN + hydron  (cytosol)
   Genes: JFBCMFDJ_04692

94. FMN reductase
   FMN + hydron + NADH(2-) => FMNH2(2-) + NAD(1-)  (cytosol)
   Genes: JFBCMFDJ_03733 or JFBCMFDJ_00602

95. FMNH2-dependent monooxygenase (ethanesulfonate)
   ethanesulfonate + FMNH2(2-) + dioxygen => acetaldehyde + FMN + water + hydron + sulfite  (cytosol)
   Genes: JFBCMFDJ_03735

96. 5,10-methylenetetrahydrofolate reductase (NADH)
   2 hydron + (6R)-5,10-methylenetetrahydrofolate(2-) + NADH(2-) => 5-Methyltetrahydrofolate + NAD(1-)  (cytosol)
   Genes: JFBCMFDJ_00492

97. Methionine synthase
   5-Methyltetrahydrofolate + L-homocysteine zwitterion => hydron + L-methionine + (6S)-5,6,7,8-tetrahydrofolate(2-)  (cytosol)
   Genes: JFBCMFDJ_00414 or JFBCMFDJ_00615

98. Beta-ketoacyl-ACP synthase (2)
   acetyl-CoA(4-) + hydron + Malonyl-[acyl-carrier protein] => Acetoacetyl-ACP + carbon dioxide + coenzyme A(4-)  (cytosol)
   Genes: JFBCMFDJ_03583

99. 3-oxoacyl-[acyl-carrier-protein] reductase (n-C4:0)
   Acetoacetyl-ACP + hydron + NADPH(4-) <=> (3R)-3-Hydroxyacyl-[acyl-carrier protein] + NADP(3-)  (cytosol)
   Genes: JFBCMFDJ_03581

100. 3-hydroxyacyl-[acyl-carrier-protein] dehydratase (n-C4:0)
   (3R)-3-Hydroxyacyl-[acyl-carrier protein] => But-2-enoyl-[acyl-carrier protein] + water  (cytosol)
   Genes: JFBCMFDJ_03716 or JFBCMFDJ_04541

101. Enoyl-[acyl-carrier-protein] reductase (NADPH) (n-C4:0)
   But-2-enoyl-[acyl-carrier protein] + hydron + NADPH(4-) => Butyryl-ACP (n-C4:0ACP) + NADP(3-)  (cytosol)
   Genes: JFBCMFDJ_03399

102. 3-oxoacyl-[acyl-carrier-protein] synthase (n-C6:0)
   Butyryl-ACP (n-C4:0ACP) + hydron + Malonyl-[acyl-carrier protein] => 3-Oxohexanoyl-[acyl-carrier protein] + Acyl carrier protein + carbon dioxide  (cytosol)
   Genes: JFBCMFDJ_03579 or JFBCMFDJ_02255

103. 3-oxoacyl-[acyl-carrier-protein] reductase (n-C6:0)
   3-Oxohexanoyl-[acyl-carrier protein] + hydron + NADPH(4-) <=> (R)-3-Hydroxyhexanoyl-[acyl-carrier protein] + NADP(3-)  (cytosol)
   Genes: JFBCMFDJ_03581

104. 3-hydroxyacyl-[acyl-carrier-protein] dehydratase (n-C6:0)
   (R)-3-Hydroxyhexanoyl-[acyl-carrier protein] => water + Trans-Hex-2-enoyl-[acyl-carrier protein]  (cytosol)
   Genes: JFBCMFDJ_03716 or JFBCMFDJ_04541

105. Enoyl-[acyl-carrier-protein] reductase (NADPH) (n-C6:0)
   hydron + NADPH(4-) + Trans-Hex-2-enoyl-[acyl-carrier protein] => Hexanoyl-ACP (n-C6:0ACP) + NADP(3-)  (cytosol)
   Genes: JFBCMFDJ_03399

106. 3-oxoacyl-[acyl-carrier-protein] synthase (n-C8:0)
   hydron + Hexanoyl-ACP (n-C6:0ACP) + Malonyl-[acyl-carrier protein] => 3-Oxooctanoyl-[acyl-carrier protein] + Acyl carrier protein + carbon dioxide  (cytosol)
   Genes: JFBCMFDJ_02255 or JFBCMFDJ_03579

107. 3-oxoacyl-[acyl-carrier-protein] reductase (n-C8:0)
   3-Oxooctanoyl-[acyl-carrier protein] + hydron + NADPH(4-) <=> (R)-3-Hydroxyoctanoyl-[acyl-carrier protein] + NADP(3-)  (cytosol)
   Genes: JFBCMFDJ_03581

108. 3-hydroxyacyl-[acyl-carrier-protein] dehydratase (n-C8:0)
   (R)-3-Hydroxyoctanoyl-[acyl-carrier protein] => water + Trans-Oct-2-enoyl-[acyl-carrier protein]  (cytosol)
   Genes: JFBCMFDJ_03716 or JFBCMFDJ_04541

109. Enoyl-[acyl-carrier-protein] reductase (NADPH) (n-C8:0)
   hydron + NADPH(4-) + Trans-Oct-2-enoyl-[acyl-carrier protein] => NADP(3-) + Octanoyl-ACP (n-C8:0ACP)  (cytosol)
   Genes: JFBCMFDJ_03399

110. Fatty-acyl-ACP hydrolase
   water + Octanoyl-ACP (n-C8:0ACP) => Acyl carrier protein + hydron + octanoate  (cytosol)
   Genes: JFBCMFDJ_04320

111. CDP-diacylglycerol synthetase (n-C16:1)
   CTP(4-) + hydron + 1,2-dihexadec-9-enoyl-sn-glycerol 3-phosphate => CDP-1,2-dihexadec-9-enoylglycerol + diphosphate(3-)  (cytosol)
   Genes: JFBCMFDJ_04546

112. CDP-Diacylglycerol pyrophostatase (n-C16:1)
   CDP-1,2-dihexadec-9-enoylglycerol + water => cytidine 5'-monophosphate(2-) + 2 hydron + 1,2-dihexadec-9-enoyl-sn-glycerol 3-phosphate  (cytosol)
   Genes: JFBCMFDJ_00519

113. Phosphatidate phosphatase (n-C16:1)
   water + 1,2-dihexadec-9-enoyl-sn-glycerol 3-phosphate => 1,2-di-palmitoleoyl-2-sn-glycerol + hydrogenphosphate  (cytosol)
   Genes: JFBCMFDJ_03410

114. Diacylglycerol kinase (n-C16:1)
   1,2-di-palmitoleoyl-2-sn-glycerol + ATP(4-) => ADP(3-) + hydron + 1,2-dihexadec-9-enoyl-sn-glycerol 3-phosphate  (cytosol)
   Genes: JFBCMFDJ_00384

115. Ribonucleoside-diphosphate reductase (ADP) (glutaredoxin)
   ADP(3-) + Glutaredoxin (reduced) => dADP(3-) + Glutaredoxin (oxidized) + water  (cytosol)
   Genes: (JFBCMFDJ_01884 and JFBCMFDJ_01883 and JFBCMFDJ_03609) or (JFBCMFDJ_01884 and JFBCMFDJ_01883 and JFBCMFDJ_00842) or (JFBCMFDJ_03822 and JFBCMFDJ_01884 and JFBCMFDJ_01883) or (JFBCMFDJ_01884 and JFBCMFDJ_01883 and JFBCMFDJ_02959)

116. Glutaredoxin reductase
   Glutaredoxin (oxidized) + 2 glutathionate(1-) => Glutaredoxin (reduced) + glutathione disulfide(2-)  (cytosol)
   Genes: JFBCMFDJ_03609 or JFBCMFDJ_00842 or JFBCMFDJ_02959 or JFBCMFDJ_03822

117. Ribonucleoside-diphosphate reductase (CDP) (glutaredoxin)
   CDP(3-) + Glutaredoxin (reduced) => dCDP(3-) + Glutaredoxin (oxidized) + water  (cytosol)
   Genes: (JFBCMFDJ_03822 and JFBCMFDJ_01884 and JFBCMFDJ_01883) or (JFBCMFDJ_01884 and JFBCMFDJ_01883 and JFBCMFDJ_00842) or (JFBCMFDJ_01884 and JFBCMFDJ_01883 and JFBCMFDJ_03609) or (JFBCMFDJ_01884 and JFBCMFDJ_01883 and JFBCMFDJ_02959)

118. Ribonucleoside-diphosphate reductase (UDP) (glutaredoxin)
   Glutaredoxin (reduced) + UDP(3-) => dUDP(3-) + Glutaredoxin (oxidized) + water  (cytosol)
   Genes: (JFBCMFDJ_03822 and JFBCMFDJ_01884 and JFBCMFDJ_01883) or (JFBCMFDJ_01884 and JFBCMFDJ_01883 and JFBCMFDJ_00842) or (JFBCMFDJ_01884 and JFBCMFDJ_01883 and JFBCMFDJ_02959) or (JFBCMFDJ_01884 and JFBCMFDJ_01883 and JFBCMFDJ_03609)

119. Phosphoadenylyl-sulfate reductase (glutaredoxin)
   Glutaredoxin (reduced) + 3'-phosphonato-5'-adenylyl sulfate(4-) => Glutaredoxin (oxidized) + 2 hydron + adenosine 3',5'-bismonophosphate(4-) + sulfite  (cytosol)
   Genes: (JFBCMFDJ_00842 and JFBCMFDJ_01792) or (JFBCMFDJ_03822 and JFBCMFDJ_01792) or (JFBCMFDJ_03609 and JFBCMFDJ_01792) or (JFBCMFDJ_02959 and JFBCMFDJ_01792)

120. CDP-diacylglycerol synthetase (n-C18:1)
   CTP(4-) + hydron + 1,2-dioctadec-11-enoyl-sn-glycerol 3-phosphate => CDP-1,2-dioctadec-11-enoylglycerol + diphosphate(3-)  (cytosol)
   Genes: JFBCMFDJ_04546

121. CDP-Diacylglycerol pyrophostatase (n-C18:1)
   CDP-1,2-dioctadec-11-enoylglycerol + water => cytidine 5'-monophosphate(2-) + 2 hydron + 1,2-dioctadec-11-enoyl-sn-glycerol 3-phosphate  (cytosol)
   Genes: JFBCMFDJ_00519

122. Phosphatidate phosphatase (n-C18:1)
   water + 1,2-dioctadec-11-enoyl-sn-glycerol 3-phosphate => 1,2-di-[(11Z)-octadecenoyl]glycerol + hydrogenphosphate  (cytosol)
   Genes: JFBCMFDJ_03410

123. Diacylglycerol kinase (n-C18:1)
   1,2-di-[(11Z)-octadecenoyl]glycerol + ATP(4-) => ADP(3-) + hydron + 1,2-dioctadec-11-enoyl-sn-glycerol 3-phosphate  (cytosol)
   Genes: JFBCMFDJ_00384

124. Enoyl-[acyl-carrier-protein] reductase (NADH) (n-C14:1)
   hydron + NADH(2-) + Trans-3-cis-7-myristoleoyl-[acyl-carrier protein] => NAD(1-) + Cis-tetradec-7-enoyl-[acyl-carrier protein] (n-C14:1)  (cytosol)
   Genes: JFBCMFDJ_03399

125. Fatty-acyl-ACP hydrolase
   water + Cis-tetradec-7-enoyl-[acyl-carrier protein] (n-C14:1) => Acyl carrier protein + hydron + myristoleate  (cytosol)
   Genes: JFBCMFDJ_04320

126. Enoyl-[acyl-carrier-protein] reductase (NADPH) (n-C18:1)
   hydron + NADPH(4-) + Trans-3-cis-11-vacceoyl-[acyl-carrier protein] => NADP(3-) + Cis-octadec-11-enoyl-[acyl-carrier protein] (n-C18:1)  (cytosol)
   Genes: JFBCMFDJ_03399

127. 3-oxoacyl-[acyl-carrier-protein] reductase (n-C14:0)
   3-Oxotetradecanoyl-[acyl-carrier protein] + hydron + NADPH(4-) <=> (R)-3-Hydroxytetradecanoyl-[acyl-carrier protein] + NADP(3-)  (cytosol)
   Genes: JFBCMFDJ_03581

128. UDP-3-O-(3-hydroxymyristoyl)glucosamine acyltransferase
   (R)-3-Hydroxytetradecanoyl-[acyl-carrier protein] + UDP-3-O-[(3R)-3-hydroxytetradecanoyl]-alpha-D-glucosamine(1-) => Acyl carrier protein + hydron + UDP-2,3-bis(3-hydroxytetradecanoyl)glucosamine  (cytosol)
   Genes: JFBCMFDJ_04542

129. UDP-sugar hydrolase
   water + UDP-2,3-bis(3-hydroxytetradecanoyl)glucosamine => 2 hydron + lipid X(2-) + uridine 5'-monophosphate(2-)  (cytosol)
   Genes: JFBCMFDJ_04197

130. CDP-diacylglycerol synthetase (n-C14:0)
   CTP(4-) + hydron + 1,2-dimyrsitoylphosphatidate(2-) => CDP-1,2-ditetradecanoylglycerol + diphosphate(3-)  (cytosol)
   Genes: JFBCMFDJ_04546

131. Phosphatidylserine syntase (n-C14:0)
   CDP-1,2-ditetradecanoylglycerol + L-serine => cytidine 5'-monophosphate(2-) + hydron + Phosphatidylserine (ditetradecanoyl, n-C14:0)  (cytosol)
   Genes: JFBCMFDJ_01943

132. Phosphatidylserine decarboxylase (n-C14:0)
   hydron + Phosphatidylserine (ditetradecanoyl, n-C14:0) => carbon dioxide + Phosphatidylethanolamine (ditetradecanoyl, n-C14:0)  (cytosol)
   Genes: JFBCMFDJ_00267

133. CDP-diacylglycerol synthetase (n-C18:0)
   CTP(4-) + hydron + 1,2-dioctadecanoyl-sn-glycerol 3-phosphate => CDP-1,2-dioctadecanoylglycerol + diphosphate(3-)  (cytosol)
   Genes: JFBCMFDJ_04546

134. Phosphatidylglycerol synthase (n-C18:0)
   CDP-1,2-dioctadecanoylglycerol + sn-glycerol 3-phosphate(2-) => cytidine 5'-monophosphate(2-) + hydron + Phosphatidylglycerophosphate (dioctadecanoyl, n-C18:0)  (cytosol)
   Genes: JFBCMFDJ_02650

135. Phosphatidylglycerol phosphate phosphatase (n-C18:0)
   water + Phosphatidylglycerophosphate (dioctadecanoyl, n-C18:0) => Phosphatidylglycerol (dioctadecanoyl, n-C18:0) + hydrogenphosphate  (cytosol)
   Genes: JFBCMFDJ_04306 or JFBCMFDJ_03410

136. Lysophospholipase L2 (acyltransferase, 2-acyl-glycerophosphoglycerol, n-C18:0)
   2-Acyl-sn-glycero-3-phosphoglycerol (n-C18:0) + Phosphatidylglycerol (dioctadecanoyl, n-C18:0) => Acyl phosphatidylglycerol (n-C18:0) + sn-glycero-3-phosphoglycerol(1-)  (cytosol)
   Genes: JFBCMFDJ_00619

137. Lysophospholipase L2 (acyltransferase, 2-acyl-glycerophosphoethanolamine, n-C18:0)
   2-octadecanoyl-sn-glycero-3-phosphoethanolamine + Phosphatidylglycerol (dioctadecanoyl, n-C18:0) => Acyl phosphatidylglycerol (n-C18:0) + glycerophosphatidylethanolamine  (cytosol)
   Genes: JFBCMFDJ_00619

138. CDP-diacylglycerol synthetase (n-C14:1)
   CTP(4-) + hydron + 1,2-ditetradec-7-enoyl-sn-glycerol 3-phosphate => CDP-1,2-ditetradec-7-enoylglycerol + diphosphate(3-)  (cytosol)
   Genes: JFBCMFDJ_04546

139. CDP-Diacylglycerol pyrophostatase (n-C14:1)
   CDP-1,2-ditetradec-7-enoylglycerol + water => cytidine 5'-monophosphate(2-) + 2 hydron + 1,2-ditetradec-7-enoyl-sn-glycerol 3-phosphate  (cytosol)
   Genes: JFBCMFDJ_00519

140. Phosphatidate phosphatase (n-C14:1)
   water + 1,2-ditetradec-7-enoyl-sn-glycerol 3-phosphate => 1,2-di-(7Z-tetradecenoyl)-sn-glycerol + hydrogenphosphate  (cytosol)
   Genes: JFBCMFDJ_03410

141. Diacylglycerol kinase (n-C14:1)
   1,2-di-(7Z-tetradecenoyl)-sn-glycerol + ATP(4-) => ADP(3-) + hydron + 1,2-ditetradec-7-enoyl-sn-glycerol 3-phosphate  (cytosol)
   Genes: JFBCMFDJ_00384

142. Enoyl-[acyl-carrier-protein] reductase (NADH) (n-C18:0)
   hydron + NADH(2-) + Trans-octadec-2-enoyl-[acyl-carrier protein] => NAD(1-) + Octadecanoyl-ACP (n-C18:0ACP)  (cytosol)
   Genes: JFBCMFDJ_03399

143. Acyl-(acyl carrier protein):phosphate acyltransferase (C18:0)
   hydron + Octadecanoyl-ACP (n-C18:0ACP) + hydrogenphosphate => Acyl carrier protein + Octadecanoyl-phosphate (n-C18:0)  (cytosol)
   Genes: JFBCMFDJ_03580 and JFBCMFDJ_03584

144. Acyl-phosphate:glycerol-3-phosphate acyltransferase (C18:0)
   sn-glycerol 3-phosphate(2-) + Octadecanoyl-phosphate (n-C18:0) => 1-stearoyl-sn-glycero-3-phosphate(2-) + hydron + hydrogenphosphate  (cytosol)
   Genes: JFBCMFDJ_01359